One subsystem of AGORA2 Bacillus cereus IS075, a genome-scale metabolic model of Bacillus cereus IS075, version 2.01: 201 reactions and 86 genes (part 2 of 2).

reaction | equation | compartment | EC | gene rule | PMID
isotetradecanoyl-1-acylglycerol-3-phosphate O-acyltransferase | 1-isotetradecanoyl-sn-glycerol 3-phosphate (12-methyl-tridecanoyl, iso-C14) + fa1coa,Iso-C14:0 CoA Isotetradecanoyl-CoA → Coenzyme A + proton + 1,2-diisotetradecanoyl-sn-glycerol 3-phosphate (12-methyl-tridecanoyl, iso-C14) | cytosol | 2.3.1.51 | WP_000616589.1 or IAU_RS05280 or WP_000277774.1 or IAU_RS26850 | -
isotetradecanoyl-phosphatidate cytidylyltransferase | CTP + proton + 1,2-diisotetradecanoyl-sn-glycerol 3-phosphate (12-methyl-tridecanoyl, iso-C14) → CDP-1,2-diisotetradecanoylglycerol (12-methyl-tridecanoyl, iso-C14) + Diphosphate | cytosol | 2.7.7.41 | IAU_RS22120 or WP_000813584.1 | -
isotetradecanoyl-CDPdiacylglycerolsn-glycerol-3-phosphate 3-phosphatidyltransferase | CDP-1,2-diisotetradecanoylglycerol (12-methyl-tridecanoyl, iso-C14) + Glycerol 3-phosphate → CMP + proton + Phosphatidylglycerophosphate (12-methyltridecanoyl, iso-C14) | cytosol | 2.7.8.5 | WP_001052963.1 or IAU_RS21920 | -
isotetradecanoyl-Phosphatidylglycerophosphate phosphohydrolase | Water + Phosphatidylglycerophosphate (12-methyltridecanoyl, iso-C14) → Phosphatidylglycerol (12-methyltridecanoyl, iso-C14) + hydrogenphosphate | cytosol | 3.1.3.27 | WP_000665103.1 or (IAU_RS09670 or WP_000868576.1 or IAU_RS04905 or IAU_RS16175) | -
isotetradecanoyl-CDPdiacylglycerol-serine O-phosphatidyltransferase | CDP-1,2-diisotetradecanoylglycerol (12-methyl-tridecanoyl, iso-C14) + L-serine → CMP + proton + Phosphatidylserine (12-methyl-tridecanoyl, iso-C14) | cytosol | 2.7.8.8 | WP_012580664.1 or IAU_RS11220 or WP_000285422.1 or IAU_RS09025 | -
isotetradecanoyl-phosphatidylserine decarboxylase | proton + Phosphatidylserine (12-methyl-tridecanoyl, iso-C14) → Carbon dioxide + Phosphatidylethanolamine (12-methyl-tridecanoyl, iso-C14) | cytosol | 4.1.1.65 | IAU_RS14100 | -
isopentadecanoyl-glycerol-3-phosphate O-acyltransferase | Glycerol 3-phosphate + proton + fa3coa,Iso-C15:0 CoA Isopentadecanoyl-CoA → 1-isopentadecanoyl-sn-glycerol 3-phosphate (13-methyl-tetradecanoyl, iso-C15) + Coenzyme A | cytosol | 2.3.1.15 | (WP_000258965.1 or WP_000610862.1) or (IAU_RS22275 and IAU_RS20940) | -
isopentadecanoyl-1-acylglycerol-3-phosphate O-acyltransferase | 1-isopentadecanoyl-sn-glycerol 3-phosphate (13-methyl-tetradecanoyl, iso-C15) + fa3coa,Iso-C15:0 CoA Isopentadecanoyl-CoA → Coenzyme A + proton + 1,2-diisopentadecanoyl-sn-glycerol 3-phosphate (13-methyl-tetradecanoyl, iso-C15) | cytosol | 2.3.1.51 | WP_000616589.1 or IAU_RS05280 or WP_000277774.1 or IAU_RS26850 | -
isopentadecanoyl-phosphatidate cytidylyltransferase | CTP + proton + 1,2-diisopentadecanoyl-sn-glycerol 3-phosphate (13-methyl-tetradecanoyl, iso-C15) → CDP-1,2-diisopentadecanoylglycerol (13-methyl-tetradecanoyl, iso-C15) + Diphosphate | cytosol | 2.7.7.41 | WP_000813584.1 or IAU_RS22120 | -
isopentadecanoyl-CDPdiacylglycerolsn-glycerol-3-phosphate 3-phosphatidyltransferase | CDP-1,2-diisopentadecanoylglycerol (13-methyl-tetradecanoyl, iso-C15) + Glycerol 3-phosphate → CMP + proton + Phosphatidylglycerophosphate (13-methyltetradecanoyl, iso-C15) | cytosol | 2.7.8.5 | IAU_RS21920 or WP_001052963.1 | -
isopentadecanoyl-Phosphatidylglycerophosphate phosphohydrolase | Water + Phosphatidylglycerophosphate (13-methyltetradecanoyl, iso-C15) → Phosphatidylglycerol (13-methyltetradecanoyl, iso-C15) + hydrogenphosphate | cytosol | 3.1.3.27 | WP_000665103.1 or (IAU_RS09670 or WP_000868576.1 or IAU_RS04905 or IAU_RS16175) | -
isopentadecanoyl-CDPdiacylglycerol-serine O-phosphatidyltransferase | CDP-1,2-diisopentadecanoylglycerol (13-methyl-tetradecanoyl, iso-C15) + L-serine → CMP + proton + Phosphatidylserine (13-methyl-tetradecanoyl, iso-C15) | cytosol | 2.7.8.8 | IAU_RS09025 or WP_000285422.1 or IAU_RS11220 or WP_012580664.1 | -
isopentadecanoyl-phosphatidylserine decarboxylase | proton + Phosphatidylserine (13-methyl-tetradecanoyl, iso-C15) → Carbon dioxide + Phosphatidylethanolamine (13-methyl-tetradecanoyl, iso-C15) | cytosol | 4.1.1.65 | IAU_RS14100 | -
isohexadecanoyl-glycerol-3-phosphate O-acyltransferase | Glycerol 3-phosphate + proton + fa6coa,Iso-C16:0 CoA Isohexadecanoyl-CoA → 1-isohexadecanoyl-sn-glycerol 3-phosphate (14-methyl-pentadecanoyl, iso-C16) + Coenzyme A | cytosol | 2.3.1.15 | (WP_000258965.1 or WP_000610862.1) or (IAU_RS20940 and IAU_RS22275) | -
isohexadecanoyl-1-acylglycerol-3-phosphate O-acyltransferase | 1-isohexadecanoyl-sn-glycerol 3-phosphate (14-methyl-pentadecanoyl, iso-C16) + fa6coa,Iso-C16:0 CoA Isohexadecanoyl-CoA → Coenzyme A + proton + 1,2-diisohexadecanoyl-sn-glycerol 3-phosphate (14-methyl-pentadecanoyl, iso-C16) | cytosol | 2.3.1.51 | WP_000616589.1 or IAU_RS05280 or WP_000277774.1 or IAU_RS26850 | -
isohexadecanoyl-phosphatidate cytidylyltransferase | CTP + proton + 1,2-diisohexadecanoyl-sn-glycerol 3-phosphate (14-methyl-pentadecanoyl, iso-C16) → CDP-1,2-diisohexadecanoylglycerol (14-methyl-pentadecanoyl, iso-C16) + Diphosphate | cytosol | 2.7.7.41 | WP_000813584.1 or IAU_RS22120 | -
isohexadecanoyl-CDPdiacylglycerolsn-glycerol-3-phosphate 3-phosphatidyltransferase | CDP-1,2-diisohexadecanoylglycerol (14-methyl-pentadecanoyl, iso-C16) + Glycerol 3-phosphate → CMP + proton + Phosphatidylglycerophosphate (14-methylpentadecanoyl, iso-C16) | cytosol | 2.7.8.5 | WP_001052963.1 or IAU_RS21920 | -
isohexadecanoyl-Phosphatidylglycerophosphate phosphohydrolase | Water + Phosphatidylglycerophosphate (14-methylpentadecanoyl, iso-C16) → Phosphatidylglycerol (14-methylpentadecanoyl, iso-C16) + hydrogenphosphate | cytosol | 3.1.3.27 | WP_000665103.1 or (IAU_RS04905 or IAU_RS16175 or WP_000868576.1 or IAU_RS09670) | -
isohexadecanoyl-CDPdiacylglycerol-serine O-phosphatidyltransferase | CDP-1,2-diisohexadecanoylglycerol (14-methyl-pentadecanoyl, iso-C16) + L-serine → CMP + proton + Phosphatidylserine (14-methyl-pentadecanoyl, iso-C16) | cytosol | 2.7.8.8 | IAU_RS09025 or WP_000285422.1 or IAU_RS11220 or WP_012580664.1 | -
isohexadecanoyl-phosphatidylserine decarboxylase | proton + Phosphatidylserine (14-methyl-pentadecanoyl, iso-C16) → Carbon dioxide + Phosphatidylethanolamine (14-methyl-pentadecanoyl, iso-C16) | cytosol | 4.1.1.65 | IAU_RS14100 | -
isoheptadecanoyl-glycerol-3-phosphate O-acyltransferase | Glycerol 3-phosphate + fa11coa, Iso-C17:0 CoA Isoheptadecanoyl-CoA → 1-isoheptadecanoyl-sn-glycerol 3-phosphate (15-methyl-hexadecanoyl, iso-C17) + Coenzyme A | cytosol | 2.3.1.15 | (WP_000258965.1 or WP_000610862.1) or (IAU_RS22275 and IAU_RS20940) | -
isoheptadecanoyl-1-acylglycerol-3-phosphate O-acyltransferase | 1-isoheptadecanoyl-sn-glycerol 3-phosphate (15-methyl-hexadecanoyl, iso-C17) + fa11coa, Iso-C17:0 CoA Isoheptadecanoyl-CoA → Coenzyme A + 1,2-diisoheptadecanoyl-sn-glycerol 3-phosphate (15-methyl-hexadecanoyl, iso-C17) | cytosol | 2.3.1.51 | WP_000616589.1 or IAU_RS05280 or WP_000277774.1 or IAU_RS26850 | -
isoheptadecanoyl-phosphatidate cytidylyltransferase | CTP + proton + 1,2-diisoheptadecanoyl-sn-glycerol 3-phosphate (15-methyl-hexadecanoyl, iso-C17) → CDP-1,2-diisoheptadecanoylglycerol (15-methyl-hexadecanoyl, iso-C17) + Diphosphate | cytosol | 2.7.7.41 | WP_000813584.1 or IAU_RS22120 | -
isoheptadecanoyl-CDPdiacylglycerolsn-glycerol-3-phosphate 3-phosphatidyltransferase | CDP-1,2-diisoheptadecanoylglycerol (15-methyl-hexadecanoyl, iso-C17) + Glycerol 3-phosphate → CMP + proton + Phosphatidylglycerophosphate (15-methyl-hexadecanoyl, iso-C17) | cytosol | 2.7.8.5 | WP_001052963.1 or IAU_RS21920 | -
isoheptadecanoyl-Phosphatidylglycerophosphate phosphohydrolase | Water + Phosphatidylglycerophosphate (15-methyl-hexadecanoyl, iso-C17) → Phosphatidylglycerol (15-methyl-hexadecanoyl, iso-C17) + hydrogenphosphate | cytosol | 3.1.3.27 | WP_000665103.1 or (WP_000868576.1 or IAU_RS09670 or IAU_RS16175 or IAU_RS04905) | -
isoheptadecanoyl-CDPdiacylglycerol-serine O-phosphatidyltransferase | CDP-1,2-diisoheptadecanoylglycerol (15-methyl-hexadecanoyl, iso-C17) + L-serine → CMP + proton + Phosphatidylserine (15-methyl-hexadecanoyl, iso-C17) | cytosol | 2.7.8.8 | WP_012580664.1 or IAU_RS09025 or WP_000285422.1 or IAU_RS11220 | -
isoheptadecanoyl-phosphatidylserine decarboxylase | proton + Phosphatidylserine (15-methyl-hexadecanoyl, iso-C17) → Carbon dioxide + Phosphatidylethanolamine (15-methyl-hexadecanoyl, iso-C17) | cytosol | 4.1.1.65 | IAU_RS14100 | -
isoheptadecanoyl-phosphatidic acid phosphatase | Water + 1,2-diisoheptadecanoyl-sn-glycerol 3-phosphate (15-methyl-hexadecanoyl, iso-C17) → 1,2-Diisoheptadecanoyl-sn-glycerol + hydrogenphosphate | cytosol | 3.1.3.4 | - | -
isoheptadecanoyl-Diacylglycerol kinase | 1,2-Diisoheptadecanoyl-sn-glycerol + ATP → ADP + proton + 1,2-diisoheptadecanoyl-sn-glycerol 3-phosphate (15-methyl-hexadecanoyl, iso-C17) | cytosol | 2.7.1.107 | IAU_RS13915 or WP_000715482.1 or WP_000977677.1 or WP_000085794.1 | -
glycerol-3-phosphate cytidylyltransferase | CTP + Glycerol 3-phosphate + proton → CDPglycerol + Diphosphate | cytosol | 2.7.7.39 | - | -
Glycerol-3-Phosphate Dehydrogenase (NAD) | Glycerol 3-phosphate + Nicotinamide adenine dinucleotide ⇌ Dihydroxyacetone phosphate + proton + Nicotinamide adenine dinucleotide - reduced | cytosol | 1.1.1.94 | IAU_RS08580 or IAU_RS08580 | -
Alkaline Phosphatase | Dihydroxyacetone phosphate + Water → glycerone + hydrogenphosphate | cytosol | 3.1.3.1 | WP_000418912.1 or WP_000454757.1 or IAU_RS01935 or WP_000434856.1 or IAU_RS14135 or WP_000497803.1 or WP_000418900.1 or WP_000714927.1 or WP_000437068.1 | -
Acyl-CoA:glycerone-phosphate O-acyltransferase | Acyl coenzyme A + Dihydroxyacetone phosphate ⇌ 1-acylglycerone 3-phosphate(2-) + Coenzyme A + proton | cytosol | - | WP_001121520.1 or IAU_RS17350 | -
glycerol-3-phosphate dehydrogenase (NADP) | Glycerol 3-phosphate + Nicotinamide adenine dinucleotide phosphate → Dihydroxyacetone phosphate + proton + Nicotinamide adenine dinucleotide phosphate - reduced | cytosol | 1.1.1.94 | IAU_RS08580 or IAU_RS08580 | -
glycerol-3-phosphate dehydrogenase (ubiquinone-8) | Glycerol 3-phosphate + Ubiquinone-8 → Dihydroxyacetone phosphate + Ubiquinol-8 | cytosol | 1.1.99.5 | WP_000672842.1 | -
glycerol-3-phosphate dehydrogenase (menaquinone-8) | Glycerol 3-phosphate + Menaquinone 8 → Dihydroxyacetone phosphate + Menaquinol 8 | cytosol | 1.1.99.5 | IAU_RS10905 | -
glycerol-3-phosphate dehydrogenase (demethylmenaquinone-8) | 2-Demethylmenaquinone 8 + Glycerol 3-phosphate → 2-Demethylmenaquinol 8 + Dihydroxyacetone phosphate | cytosol | 1.1.99.5 | IAU_RS10905 | -
glycerol 3 phosphate dehydrogenase FAD irreversible | Flavin adenine dinucleotide oxidized + Glycerol 3-phosphate → Dihydroxyacetone phosphate + Flavin adenine dinucleotide reduced | cytosol | - | IAU_RS10905 or WP_000672842.1 | -
Phosphatidylserine syntase (n-C14:0) | CDP-1,2-ditetradecanoylglycerol + L-serine → CMP + proton + phosphatidylserine (ditetradecanoyl, n-C14:0) | cytosol | 2.7.8.8 | WP_012580664.1 or IAU_RS09025 or IAU_RS11220 or WP_000285422.1 | -
Phosphatidylserine decarboxylase (n-C14:0) | proton + phosphatidylserine (ditetradecanoyl, n-C14:0) → Carbon dioxide + phosphatidylethanolamine (ditetradecanoyl, n-C14:0) | cytosol | 4.1.1.65 | IAU_RS14100 | -
anteisopentadecanoyl-UDP-glucosyltransferase (monoglucosyl) | 1,2-Dianteisopentadecanoyl-sn-glycerol + UDPglucose ⇌ proton + Monoglucosyl-1,2 dianteisopentadecanoylglycerol + UDP | cytosol | - | IAU_RS24585 | -
anteisopentadecanoyl-UDP-glucosyltransferase (diglucosyl) | Monoglucosyl-1,2 dianteisopentadecanoylglycerol + UDPglucose ⇌ Diglucosyl-1,2 dianteisopentadecanoylglycerol + proton + UDP | cytosol | - | IAU_RS24585 | -
apolipoprotein N acyl transferase | Acetyl-CoA + Water + 2,3,4,5-Tetrahydrodipicolinate ⇌ N Acetyl L 2 amino 6 oxopimelate + Coenzyme A | cytosol | 2.3.1.- | 718220.3.5499.peg | -
6-carboxyhexanoate-CoA ligase | ATP + Coenzyme A + Pimelate → AMP + Pimeloyl-CoA + Diphosphate | cytosol | 6.2.1.14 | - | -
CTP:D-fructose-6-phosphate 1-phosphotransferase | CTP + D-Fructose 6-phosphate ⇌ CDP + D-Fructose 1,6-bisphosphate + proton | cytosol | - | IAU_RS29905 or IAU_RS29900 or WP_000148224.1 | -
diacylglycerol kinase (n-C12:0) | 1,2-Diacyl-sn-glycerol (didodecanoyl, n-C12:0) + ATP → ADP + proton + 1,2-didodecanoyl-sn-glycerol 3-phosphate | cytosol | 2.7.1.107 | WP_000715482.1 or IAU_RS13915 or WP_000977677.1 or WP_000085794.1 | -
diacylglycerol kinase (n-C14:0) | 1,2-Diacyl-sn-glycerol (ditetradecanoyl, n-C14:0) + ATP → ADP + proton + 1,2-ditetradecanoyl-sn-glycerol 3-phosphate | cytosol | 2.7.1.107 | WP_000715482.1 or IAU_RS13915 or WP_000977677.1 or WP_000085794.1 | -
diacylglycerol kinase (n-C14:1) | 1,2-Diacyl-sn-glycerol (ditetradec-7-enoyl, n-C14:1) + ATP → ADP + proton + 1,2-ditetradec-7-enoyl-sn-glycerol 3-phosphate | cytosol | 2.7.1.107 | WP_000715482.1 or IAU_RS13915 or WP_000085794.1 or WP_000977677.1 | -
diacylglycerol kinase (n-C16:0) | 1,2-Diacyl-sn-glycerol (dihexadecanoyl, n-C16:0) + ATP → ADP + proton + 1,2-dihexadecanoyl-sn-glycerol 3-phosphate | cytosol | 2.7.1.107 | WP_000977677.1 or WP_000085794.1 or IAU_RS13915 or WP_000715482.1 | -
diacylglycerol kinase (n-C16:1) | 1,2-Diacyl-sn-glycerol (dihexadec-9-enoyl, n-C16:1) + ATP → ADP + proton + 1,2-dihexadec-9-enoyl-sn-glycerol 3-phosphate | cytosol | 2.7.1.107 | IAU_RS13915 or WP_000715482.1 or WP_000977677.1 or WP_000085794.1 | -
diacylglycerol kinase (n-C18:1) | 1,2-Diacyl-sn-glycerol (dioctadec-11-enoyl, n-C18:1) + ATP → ADP + proton + 1,2-dioctadec-11-enoyl-sn-glycerol 3-phosphate | cytosol | 2.7.1.107 | WP_000085794.1 or WP_000977677.1 or WP_000715482.1 or IAU_RS13915 | -
Ethanolamine-Phosphate Cytidylyltransferase | (2-Aminoethyl)phosphonate + CTP + proton → CMP-2-aminoethylphosphonate + Diphosphate | cytosol | 2.7.7.14 | IAU_RS14070 | -
Glycerophosphodiester Phosphodiesterase (Glycerophosphocholine) | sn-Glycero-3-phosphocholine + Water → Choline + Glycerol 3-phosphate + proton | cytosol | 3.1.4.2, 3.1.4.46 | (IAU_RS25945 or WP_001164732.1 or IAU_RS13255 or WP_000725532.1 or IAU_RS17510 or WP_000742857.1 or WP_001226331.1) or (IAU_RS03410 or IAU_RS20430) | -
Choline dehydrogenase (NADP) | Choline + Nicotinamide adenine dinucleotide phosphate ⇌ betaine aldehyde + proton + Nicotinamide adenine dinucleotide phosphate - reduced | cytosol | - | WP_000437340.1 or WP_000645253.1 or WP_000546064.1 or IAU_RS01370 or IAU_RS05095 or IAU_RS03485 or IAU_RS14250 or WP_001158497.1 or WP_000644320.1 | -
Phosphatidylcholine:Sterol O-Acyltransferase | cholesterol + Phosphatidylcholine → lysophosphatidylcholine + cholesterol ester | cytosol | 2.3.1.43 | IAU_RS13000 or WP_001077307.1 | -
Lysolecithin 2,3-acylmutase | 2-Acyl-Sn-Glycero-3-Phosphocholine ⇌ lysophosphatidylcholine | cytosol | - | WP_000521474.1 or IAU_RS27095 | -
Lysoplasmalogen Ethanolamine Phosphohydrolase | 1-(1-Alkenyl)-Sn-Glycero-3-Phosphoethanolamine + Water → 1-(1-Alkenyl)-Sn-Glycerol + O-phosphonatoethanaminium(1-) + proton | cytosol | 3.1.4.38 | WP_000676781.1 | -
Phosphoethanolamine Cytidyltransferase | CTP + O-phosphonatoethanaminium(1-) + proton → CDP-ethanolamine(1-) + Diphosphate | cytosol | 2.7.7.14 | IAU_RS14070 | -
Alkyl Acylglycerol Phosphoethanolamine Transferase | 1-alkyl 2-acylglycerol + CDP-ethanolamine(1-) + proton → 1-alkyl 2-acylglycerol 3-phosphoethanolamine + CMP + Water | cytosol | - | WP_000893058.1 or IAU_RS22585 | -
anteisopentadecanoyl-Diacylglycerol kinase | 1,2-Dianteisopentadecanoyl-sn-glycerol + ATP → ADP + proton + 1,2-dianteisopentadecanoyl-sn-glycerol 3-phosphate (12-methyl-tetradecanoyl, anteiso-C15) | cytosol | 2.7.1.107 | WP_000085794.1 or WP_000977677.1 or WP_000715482.1 or IAU_RS13915 | -
isohexadecanoyl-Diacylglycerol kinase | 1,2-Diisohexadecanoyl-sn-glycerol + ATP → ADP + proton + 1,2-diisohexadecanoyl-sn-glycerol 3-phosphate (14-methyl-pentadecanoyl, iso-C16) | cytosol | 2.7.1.107 | WP_000977677.1 or WP_000085794.1 or IAU_RS13915 or WP_000715482.1 | -
isopentadecanoyl-Diacylglycerol kinase | 1,2-Diisopentadecanoyl-sn-glycerol + ATP → ADP + proton + 1,2-diisopentadecanoyl-sn-glycerol 3-phosphate (13-methyl-tetradecanoyl, iso-C15) | cytosol | 2.7.1.107 | WP_000715482.1 or IAU_RS13915 or WP_000085794.1 or WP_000977677.1 | -
isotetradecanoyl-Diacylglycerol kinase | 1,2-Diisotetradecanoyl-sn-glycerol + ATP → ADP + proton + 1,2-diisotetradecanoyl-sn-glycerol 3-phosphate (12-methyl-tridecanoyl, iso-C14) | cytosol | 2.7.1.107 | WP_000085794.1 or WP_000977677.1 or WP_000715482.1 or IAU_RS13915 | -
Lysophospholipase L1 (2-acylglycerophosphoethanolamine, n-C12:0) | 1-Acyl-sn-glycero-3-phosphoethanolamine (n-C12:0) + Water → laurate + sn-Glycero-3-phosphoethanolamine + proton | cytosol | 3.1.1.5 | IAU_RS07125 or IAU_RS16165 | -
Glycerophosphodiester phosphodiesterase (Glycerophosphoethanolamine) | sn-Glycero-3-phosphoethanolamine + Water → Ethanolamine + Glycerol 3-phosphate + proton | cytosol | 3.1.4.46 | (WP_001226331.1 or WP_000742857.1 or IAU_RS17510 or IAU_RS25945 or WP_001164732.1 or IAU_RS13255 or WP_000725532.1) or (IAU_RS20430 or IAU_RS03410) | -
Lysophospholipase L1 (2-acylglycerophosphoethanolamine, n-C14:0) | 1-Acyl-sn-glycero-3-phosphoethanolamine (n-C14:0) + Water → sn-Glycero-3-phosphoethanolamine + proton + tetradecanoate (n-C14:0) | cytosol | 3.1.1.5 | IAU_RS16165 or IAU_RS07125 | -
Lysophospholipase L1 (2-acylglycerophosphoethanolamine, n-C14:1) | 1-Acyl-sn-glycero-3-phosphoethanolamine (n-C14:1) + Water → sn-Glycero-3-phosphoethanolamine + proton + tetradecenoate (n-C14:1) | cytosol | 3.1.1.5 | IAU_RS16165 or IAU_RS07125 | -
Lysophospholipase L1 (2-acylglycerophosphoethanolamine, n-C16:0) | 1-Acyl-sn-glycero-3-phosphoethanolamine (n-C16:0) + Water → sn-Glycero-3-phosphoethanolamine + proton + Hexadecanoate (n-C16:0) | cytosol | 3.1.1.5 | IAU_RS07125 or IAU_RS16165 | -
Lysophospholipase L1 (2-acylglycerophosphoethanolamine, n-C16:1) | 1-Acyl-sn-glycero-3-phosphoethanolamine (n-C16:1) + Water → sn-Glycero-3-phosphoethanolamine + proton + Hexadecenoate (n-C16:1) | cytosol | 3.1.1.5 | IAU_RS07125 or IAU_RS16165 | -
Lysophospholipase L1 (2-acylglycerophosphoethanolamine, n-C18:0) | 1-Acyl-sn-glycero-3-phosphoethanolamine (n-C18:0) + Water → sn-Glycero-3-phosphoethanolamine + proton + octadecanoate (n-C18:0) | cytosol | 3.1.1.5 | IAU_RS07125 or IAU_RS16165 | -
Lysophospholipase L1 (2-acylglycerophosphoethanolamine, n-C18:1) | 1-Acyl-sn-glycero-3-phosphoethanolamine (n-C18:1) + Water → sn-Glycero-3-phosphoethanolamine + proton + octadecenoate (n-C18:1) | cytosol | 3.1.1.5 | IAU_RS16165 or IAU_RS07125 | -
Lysophospholipase L1 (2-acylglycerophosphoglycerol, n-C12:0) | 1-Acyl-sn-glycero-3-phosphoglycerol (n-C12:0) + Water → laurate + Glycerophosphoglycerol + proton | cytosol | 3.1.1.5 | IAU_RS16165 or IAU_RS07125 | -
Glycerophosphodiester phosphodiesterase (Glycerophosphoglycerol) | Glycerophosphoglycerol + Water → Glycerol 3-phosphate + Glycerol + proton | cytosol | 3.1.4.46 | (WP_001226331.1 or WP_000742857.1 or IAU_RS17510 or IAU_RS25945 or WP_001164732.1 or IAU_RS13255 or WP_000725532.1) or (IAU_RS03410 or IAU_RS20430) | -
Lysophospholipase L1 (2-acylglycerophosphoglycerol, n-C14:0) | 1-Acyl-sn-glycero-3-phosphoglycerol (n-C14:0) + Water → Glycerophosphoglycerol + proton + tetradecanoate (n-C14:0) | cytosol | 3.1.1.5 | IAU_RS16165 or IAU_RS07125 | -
Lysophospholipase L1 (2-acylglycerophosphoglycerol, n-C14:1) | 1-Acyl-sn-glycero-3-phosphoglycerol (n-C14:1) + Water → Glycerophosphoglycerol + proton + tetradecenoate (n-C14:1) | cytosol | 3.1.1.5 | IAU_RS07125 or IAU_RS16165 | -
Lysophospholipase L1 (2-acylglycerophosphoglycerol, n-C16:0) | 1-Acyl-sn-glycero-3-phosphoglycerol (n-C16:0) + Water → Glycerophosphoglycerol + proton + Hexadecanoate (n-C16:0) | cytosol | 3.1.1.5 | IAU_RS16165 or IAU_RS07125 | -
Lysophospholipase L1 (2-acylglycerophosphoglycerol, n-C16:1) | 1-Acyl-sn-glycero-3-phosphoglycerol (n-C16:1) + Water → Glycerophosphoglycerol + proton + Hexadecenoate (n-C16:1) | cytosol | 3.1.1.5 | IAU_RS16165 or IAU_RS07125 | -
Lysophospholipase L1 (2-acylglycerophosphoglycerol, n-C18:0) | 1-Acyl-sn-glycero-3-phosphoglycerol (n-C18:0) + Water → Glycerophosphoglycerol + proton + octadecanoate (n-C18:0) | cytosol | 3.1.1.5 | IAU_RS16165 or IAU_RS07125 | -
Lysophospholipase L1 (2-acylglycerophosphoglycerol, n-C18:1) | 1-Acyl-sn-glycero-3-phosphoglycerol (n-C18:1) + Water → Glycerophosphoglycerol + proton + octadecenoate (n-C18:1) | cytosol | 3.1.1.5 | IAU_RS16165 or IAU_RS07125 | -
Lysophospholipase L2 (2-acylglycerophosphotidate, n-C12:0) | 2-dodecanoyl-sn-glycerol 3-phosphate + Water → laurate + Glycerol 3-phosphate + 2 proton | cytosol | 3.1.1.5 | IAU_RS16165 or IAU_RS07125 | -
Lysophospholipase L2 (2-acylglycerophosphotidate, n-C14:0) | 2-tetradecanoyl-sn-glycerol 3-phosphate + Water → Glycerol 3-phosphate + 2 proton + tetradecanoate (n-C14:0) | cytosol | 3.1.1.5 | IAU_RS07125 or IAU_RS16165 | -
Lysophospholipase L2 (2-acylglycerophosphotidate, n-C14:1) | 2-tetradec-7-enoyl-sn-glycerol 3-phosphate + Water → Glycerol 3-phosphate + 2 proton + tetradecenoate (n-C14:1) | cytosol | 3.1.1.5 | IAU_RS16165 or IAU_RS07125 | -
Lysophospholipase L2 (2-acylglycerophosphotidate, n-C16:0) | 2-hexadecanoyl-sn-glycerol 3-phosphate + Water → Glycerol 3-phosphate + 2 proton + Hexadecanoate (n-C16:0) | cytosol | 3.1.1.5 | IAU_RS16165 or IAU_RS07125 | -
Lysophospholipase L2 (2-acylglycerophosphotidate, n-C16:1) | 2-hexadec-9-enoyl-sn-glycerol 3-phosphate + Water → Glycerol 3-phosphate + 2 proton + Hexadecenoate (n-C16:1) | cytosol | 3.1.1.5 | IAU_RS07125 or IAU_RS16165 | -
Lysophospholipase L2 (2-acylglycerophosphotidate, n-C18:0) | 2-octadecanoyl-sn-glycerol 3-phosphate + Water → Glycerol 3-phosphate + 2 proton + octadecanoate (n-C18:0) | cytosol | 3.1.1.5 | IAU_RS16165 or IAU_RS07125 | -
Lysophospholipase L2 (2-acylglycerophosphotidate, n-C18:1) | 2-octadec-11-enoyl-sn-glycerol 3-phosphate + Water → Glycerol 3-phosphate + 2 proton + octadecenoate (n-C18:1) | cytosol | 3.1.1.5 | IAU_RS16165 or IAU_RS07125 | -
Lysophospholipase L2 (2-acylglycerophosphoethanolamine, n-C12:0) | 2-Acyl-sn-glycero-3-phosphoethanolamine (n-C12:0) + Water → laurate + sn-Glycero-3-phosphoethanolamine + proton | cytosol | 3.1.1.5 | IAU_RS16165 or IAU_RS07125 | -
Lysophospholipase L2 (2-acylglycerophosphoethanolamine, n-C14:0) | 2-Acyl-sn-glycero-3-phosphoethanolamine (n-C14:0) + Water → sn-Glycero-3-phosphoethanolamine + proton + tetradecanoate (n-C14:0) | cytosol | 3.1.1.5 | IAU_RS07125 or IAU_RS16165 | -
Lysophospholipase L2 (2-acylglycerophosphoethanolamine, n-C14:1) | 2-Acyl-sn-glycero-3-phosphoethanolamine (n-C14:1) + Water → sn-Glycero-3-phosphoethanolamine + proton + tetradecenoate (n-C14:1) | cytosol | 3.1.1.5 | IAU_RS07125 or IAU_RS16165 | -
Lysophospholipase L2 (2-acylglycerophosphoethanolamine, n-C16:0) | 2-Acyl-sn-glycero-3-phosphoethanolamine (n-C16:0) + Water → sn-Glycero-3-phosphoethanolamine + proton + Hexadecanoate (n-C16:0) | cytosol | 3.1.1.5 | IAU_RS07125 or IAU_RS16165 | -
Lysophospholipase L2 (2-acylglycerophosphoethanolamine, n-C16:1) | 2-Acyl-sn-glycero-3-phosphoethanolamine (n-C16:1) + Water → sn-Glycero-3-phosphoethanolamine + proton + Hexadecenoate (n-C16:1) | cytosol | 3.1.1.5 | IAU_RS07125 or IAU_RS16165 | -
Lysophospholipase L2 (2-acylglycerophosphoethanolamine, n-C18:0) | 2-Acyl-sn-glycero-3-phosphoethanolamine (n-C18:0) + Water → sn-Glycero-3-phosphoethanolamine + proton + octadecanoate (n-C18:0) | cytosol | 3.1.1.5 | IAU_RS07125 or IAU_RS16165 | -
Lysophospholipase L2 (2-acylglycerophosphoethanolamine, n-C18:1) | 2-Acyl-sn-glycero-3-phosphoethanolamine (n-C18:1) + Water → sn-Glycero-3-phosphoethanolamine + proton + octadecenoate (n-C18:1) | cytosol | 3.1.1.5 | IAU_RS07125 or IAU_RS16165 | -
Lysophospholipase L2 (2-acylglycerophosphoglycerol, n-C12:0) | 2-Acyl-sn-glycero-3-phosphoglycerol (n-C12:0) + Water → laurate + Glycerophosphoglycerol + proton | cytosol | 3.1.1.5 | IAU_RS16165 or IAU_RS07125 | -
Lysophospholipase L2 (2-acylglycerophosphoglycerol, n-C14:0) | 2-Acyl-sn-glycero-3-phosphoglycerol (n-C14:0) + Water → Glycerophosphoglycerol + proton + tetradecanoate (n-C14:0) | cytosol | 3.1.1.5 | IAU_RS07125 or IAU_RS16165 | -
Lysophospholipase L2 (2-acylglycerophosphoglycerol, n-C14:1) | 2-Acyl-sn-glycero-3-phosphoglycerol (n-C14:1) + Water → Glycerophosphoglycerol + proton + tetradecenoate (n-C14:1) | cytosol | 3.1.1.5 | IAU_RS16165 or IAU_RS07125 | -
Lysophospholipase L2 (2-acylglycerophosphoglycerol, n-C16:0) | 2-Acyl-sn-glycero-3-phosphoglycerol (n-C16:0) + Water → Glycerophosphoglycerol + proton + Hexadecanoate (n-C16:0) | cytosol | 3.1.1.5 | IAU_RS16165 or IAU_RS07125 | -
Lysophospholipase L2 (2-acylglycerophosphoglycerol, n-C16:1) | 2-Acyl-sn-glycero-3-phosphoglycerol (n-C16:1) + Water → Glycerophosphoglycerol + proton + Hexadecenoate (n-C16:1) | cytosol | 3.1.1.5 | IAU_RS16165 or IAU_RS07125 | -
Lysophospholipase L2 (2-acylglycerophosphoglycerol, n-C18:0) | 2-Acyl-sn-glycero-3-phosphoglycerol (n-C18:0) + Water → Glycerophosphoglycerol + proton + octadecanoate (n-C18:0) | cytosol | 3.1.1.5 | IAU_RS16165 or IAU_RS07125 | -
Lysophospholipase L2 (2-acylglycerophosphoglycerol, n-C18:1) | 2-Acyl-sn-glycero-3-phosphoglycerol (n-C18:1) + Water → Glycerophosphoglycerol + proton + octadecenoate (n-C18:1) | cytosol | 3.1.1.5 | IAU_RS07125 or IAU_RS16165 | -
CTP:N-methylethanolamine-phosphate cytidylyltransferase | N-methylethanolaminium phosphate(1-) + CTP + proton ⇌ CDP-N-methylethanolamine + Diphosphate | cytosol | - | WP_000288304.1 or IAU_RS28605 | -

Subsystem: Glycerophospholipid metabolism